AGORA2 Staphylococcus aureus subsp aureus JKD6159: Glyoxylate and dicarboxylate metabolism
Organism: Staphylococcus aureus subsp aureus JKD6159
7 reactions and 8 genes.

- Formate + NAD+ -> CO2 + NADH in the cytosol. Formate Dehydrogenase (EC 1.2.1.2), encoded by SAA6159_RS11975 or SAA6159_RS11820.
- CO2 + glycolaldehyde -> H+ + 3-hydroxypyruvate in the cytosol. Glycoaldehyde:CO2 ligase (EC 4.1.1.40), no gene assigned.
- Oxidized ferredoxin + 2 L-glutamate <-> 2-Oxoglutarate + Reduced ferredoxin + L-glutamine in the cytosol. glu-L[c]:ferredoxin oxidoreductase (transaminating) (EC 1.4.7.1), encoded by 869816.3.2485_5.peg.
- glyoxylate + H2O + NAD+ -> 2 H+ + NADH + oxalate(2-) in the cytosol. Glyoxylate Oxidase, encoded by SAA6159_RS10010 or SAA6159_RS10980.
- glyoxylate + H+ + NADH -> glycolate + NAD+ in the cytosol. Glycolate dehydrogenase (NAD) (EC 1.1.1.26), encoded by (SAA6159_RS11950 or SAA6159_RS04200) and (SAA6159_RS11950 or SAA6159_RS04200).
- glyoxylate + H+ + NADPH -> glycolate + NADP+ in the cytosol. Glycolate Dehydrogenase (NADP) (EC 1.1.1.79), encoded by (SAA6159_RS11950 or SAA6159_RS04200) and (SAA6159_RS11950 or SAA6159_RS04200).
- 2-phosphonatoglycolate(3-) + H2O -> glycolate + phosphate in the cytosol. Phosphoglycolate Phosphatase (EC 3.1.3.18), encoded by SAA6159_RS12035.